One subsystem of AGORA2 Escherichia coli H252, a genome-scale metabolic model of Escherichia coli H252, version 2.01: 4 reactions and 2 genes.

reaction | equation | compartment | EC | gene rule | PMID
Coniferyl aldehyde:NADP oxidoreductase | Coniferaldehyde + H2O + NADP+ <=> Ferulate + 2 H+ + NADPH | cytosol | - | WP_001350855.1 or ERKG_RS05160 | -
Coniferyl aldehyde:NAD oxidoreductase | Coniferaldehyde + H2O + NAD+ <=> Ferulate + 2 H+ + NADH | cytosol | - | WP_001350855.1 or ERKG_RS05160 | -
sinapoyl aldehyde:NADP oxidoreductase | H2O + NADP+ + Sinapaldehyde <=> 2 H+ + NADPH + Sinapate | cytosol | - | WP_001350855.1 or ERKG_RS05160 | -
sinapoyl aldehyde:NAD oxidoreductase | H2O + NAD+ + Sinapaldehyde <=> 2 H+ + NADH + Sinapate | cytosol | - | ERKG_RS05160 or WP_001350855.1 | -

Subsystem: Phenylpropanoid biosynthesis